74426.49 (emmamglass/Bacterial_Pathogens_GENRE_Database): Aminoacyl-tRNA biosynthesis
Organism: Collinsella aerofaciens
22 reactions and 27 genes.
The model file names no subsystems; reactions are grouped by the subsystem or pathway that their identifiers have in BiGG, VMH, KEGG or MetaCyc, so a group may be only a fragment of its pathway.
The model names genes by KEGG entries, such as caer:CSV91_03505. These are probably homologs, not this organism's own genes.

1. Glycine:tRNA(Gly) ligase (AMP-forming) (rxn35213_c), EC 6.1.1.14
   tRNA(Gly) + ATP + Glycine ⇌ Glycyl-tRNA(Gly) + PPi + AMP + H+  (cytosol)
   Genes: caer:CSV91_03505 or caer:CSV91_03510

2. Arginyl-tRNA synthetase (rxn30352_c), EC 6.1.1.19
   L-Arginine + tRNA(Arg) + ATP ⇌ L-Arginyl-tRNA + PPi + AMP + H+  (cytosol)
   Genes: caer:CSV91_03965

3. L-Threonine:tRNA(Thr) ligase (AMP-forming) (rxn30166_c), EC 6.1.1.3
   tRNA(Thr) + ATP + L-Threonine ⇌ L-Threonyl-tRNA(Thr) + PPi + AMP + 2 H+  (cytosol)
   Genes: caer:CSV91_02030

4. L-Lysine:tRNALys ligase (AMP-forming) (rxn30164_c), EC 6.1.1.6
   L-Lysine + tRNA(Lys) + ATP ⇌ L-Lysyl-tRNA + PPi + AMP  (cytosol)
   Genes: ccu:Ccur_13230 or sng:SNE_A16900 or caer:CSV91_05560

5. Histidyl-tRNA synthetase (rxn30394_c), EC 6.1.1.21
   tRNA(His) + ATP + L-Histidine ⇌ L-Histidyl-tRNA(His) + PPi + AMP + H+  (cytosol)
   Genes: caer:CSV91_09275

6. L-Methionine:tRNAMet ligase (AMP-forming) (rxn30165_c), EC 6.1.1.10
   tRNA(Met) + ATP + L-Methionine ⇌ PPi + AMP + H+ + L-Methionyl-tRNA  (cytosol)
   Genes: caer:CSV91_09120 or caer:CSV91_04285

7. L-Methionine:tRNAMet ligase (AMP-forming) (rxn06443_c), EC 6.1.1.10
   tRNA(Met) + ATP + L-Methionine ⇌ L-Methionyl-tRNA + PPi + AMP + H+  (cytosol)

8. L-Leucine:tRNA(Leu) ligase (AMP-forming) (rxn30168_c), EC 6.1.1.4
   L-Leucine + tRNA(Leu) + ATP ⇌ L-Leucyl-tRNA + PPi + AMP + H+  (cytosol)
   Genes: caer:CSV91_02220

9. Isoleucyl-tRNA synthetase (rxn30401_c), EC 6.1.1.5
   tRNA(Ile) + ATP + L-Isoleucine ⇌ L-Isoleucyl-tRNA(Ile) + PPi + AMP + H+  (cytosol)
   Genes: gxl:H845_2502 or caer:CSV91_02425

10. L-Phenylalanine:tRNA(Ala) ligase (AMP-forming) (rxn30163_c), EC 6.1.1.20
   tRNA(Phe) + ATP + L-Phenylalanine ⇌ L-Phenylalanyl-tRNA(Phe) + PPi + AMP + H+  (cytosol)
   Genes: caer:CSV91_08995 or caer:CSV91_09000

11. L-Serine:tRNA(Ser) ligase (AMP-forming) (rxn06446_c), EC 6.1.1.11
   tRNA(Ser) + ATP + L-Serine ⇌ L-Seryl-tRNA(Ser) + PPi + AMP + 2 H+  (cytosol)
   Genes: caer:CSV91_09160

12. Aspartyl-tRNA synthetase (rxn30161_c), EC 6.1.1.12, 6.1.1.23
   tRNA(Asp) + ATP + L-Aspartate ⇌ L-Aspartyl-tRNA(Asp) + PPi + AMP + H+  (cytosol)
   Genes: caer:CSV91_09315

13. L-Proline:tRNA(Pro) ligase (AMP-forming) (rxn06445_c), EC 6.1.1.15
   tRNA(Pro) + ATP + L-Proline ⇌ L-Prolyl-tRNA(Pro) + PPi + AMP + 2 H+  (cytosol)
   Genes: caer:CSV91_03410

14. L-Tyrosine:tRNA(Tyr) ligase (AMP-forming) (rxn30167_c), EC 6.1.1.1
   tRNA(Tyr) + ATP + L-Tyrosine ⇌ L-Tyrosyl-tRNA(Tyr) + PPi + AMP + H+  (cytosol)
   Genes: caer:CSV91_04925

15. L-Valine:tRNAVal ligase (AMP-forming) (rxn35534_c), EC 6.1.1.9
   tRNA(Val) + ATP + L-Valine ⇌ L-Valyl-tRNA(Val) + PPi + AMP + H+  (cytosol)
   Genes: caer:CSV91_01990

16. Asparaginyl-Trna Synthetase, Miotchondrial (rxn30354_c), EC 6.1.1.22
   tRNA(Asn) + ATP + L-Asparagine ⇌ PPi + AMP + H+ + Asn-tRNA(Asn)  (cytosol)
   Genes: caer:CSV91_05395

17. Asp-tRNA(Asn):L-glutamine amido-ligase (ADP-forming) (rxn11595_c), EC 6.3.5.6
   Asn-tRNA(Asn) + ADP + Phosphate + L-Glutamate + 2 H+ ⇌ Asp-tRNA(Asn) + H2O + ATP + L-Glutamine  (cytosol)
   Genes: caer:CSV91_09560 or caer:CSV91_09565 or caer:CSV91_09555

18. Glu-Trna(Gln):L-Glutamine Amido-Ligase(Adp-Forming) (rxn10534_c), EC 6.3.5.7
   Glu-tRNA(Gln) + H2O + ATP + L-Glutamine ⇌ Gln-tRNA(Gln) + ADP + Phosphate + L-Glutamate + H+  (cytosol)
   Genes: caer:CSV91_09560 or caer:CSV91_09565 or caer:CSV91_09555

19. Glutamate-Trna Ligase (Glutamyl-Trna Synthetase) (Glurs), Putative (rxn31244_c), EC 6.1.1.24
   ATP + L-Glutamate + tRNA(Gln) ⇌ PPi + AMP + Glu-tRNA(Gln)  (cytosol)

20. L-Tryptophan -tRNA(Trp) ligase (AMP-forming) (rxn30443_c), EC 6.1.1.2
   L-Tryptophan + tRNA(Trp) + ATP ⇌ L-Tryptophanyl-tRNA(Trp) + PPi + AMP + H+  (cytosol)
   Genes: caer:CSV91_04020

21. L-Cysteine:tRNA(Cys) ligase (AMP-forming) (rxn06435_c), EC 6.1.1.16
   tRNA(Cys) + ATP + L-Cysteine ⇌ L-Cysteinyl-tRNA(Cys) + PPi + AMP + H+  (cytosol)
   Genes: caer:CSV91_05505

22. Alanine---Trna Ligase (rxn34556_c), EC 6.1.1.7
   tRNA(Ala) + ATP + L-Alanine ⇌ L-Alanyl-tRNA + PPi + AMP + H+  (cytosol)
   Genes: caer:CSV91_02485

Genes: caer:CSV91_09560, caer:CSV91_09565, caer:CSV91_09555, caer:CSV91_03505, caer:CSV91_03510, caer:CSV91_03965, caer:CSV91_02030, ccu:Ccur_13230, sng:SNE_A16900, caer:CSV91_05560, caer:CSV91_09275, caer:CSV91_09120, caer:CSV91_04285, caer:CSV91_02220, gxl:H845_2502, caer:CSV91_02425, caer:CSV91_08995, caer:CSV91_09000, caer:CSV91_09160, caer:CSV91_09315, caer:CSV91_03410, caer:CSV91_04925, caer:CSV91_01990, caer:CSV91_05395, caer:CSV91_04020, caer:CSV91_05505, caer:CSV91_02485